AGORA2 Mycobacterium abscessus 5S 0422: Glycerophospholipid metabolism
Organism: Mycobacterium abscessus 5S 0422
144 reactions and 24 genes.
Reactions are grouped by the subsystem they have in other AGORA2 strains.

- 1-acyl-sn-glycerol 3-phosphate(2-) + Dodecanoyl-ACP (n-C12:0ACP) -> acyl carrier protein + 1,2-didodecanoyl-sn-glycerol 3-phosphate in the cytoplasm. 1-tetradecanoyl-sn-glycerol 3-phosphate O-acyltransferase (n-C12:0) (EC 2.3.1.51), encoded by HK05_RS15385 or HK05_RS16715 or HK05_RS24600 or HK05_RS0126400 or HK05_RS24605.
- 2-methylbutanoyl-CoA(4-) + acyl carrier protein <-> 2-methylbutanoyl-ACP,2-methylbutyryl-ACP + CoA in the cytoplasm. 2-methylbutanoyl-CoA[acyl-carrier-protein] transferase (EC 2.3.1.180), encoded by HK05_RS15875 or HK05_RS16485 or HK05_RS17315 or HK05_RS16340.
- 14-methyl-hexa-decanoyl-ACP + CoA <-> acyl carrier protein + fa12coa,Anteiso-C17:0 CoA Anteisoheptadecanoyl-CoA in the cytoplasm. 14-methyl-hexa-decanoyl-ACP[acyl-carrier-protein] transferase (EC 2.3.1.180), encoded by HK05_RS16485 or HK05_RS15875 or HK05_RS17315 or HK05_RS16340.
- 12-methyl-tetra-decanoyl-ACP + CoA <-> acyl carrier protein + fa4coa,Anteiso-C15:0 CoA Anteisopentadecanoyl-CoA in the cytoplasm. 12-methyl-tetra-decanoyl-ACP[acyl-carrier-protein] transferase (EC 2.3.1.180), encoded by HK05_RS17315 or HK05_RS16340 or HK05_RS15875 or HK05_RS16485.
- acyl carrier protein + isobutyryl-CoA(4-) <-> 2-methylpropionyl-ACP,isobutyryl-ACP + CoA in the cytoplasm. 2-methylpropionyl-CoA[acyl-carrier-protein] transferase (EC 2.3.1.180), encoded by HK05_RS17315 or HK05_RS16340 or HK05_RS16485 or HK05_RS15875.
- 14-methyl-pentadecanoyl-ACP + CoA <-> acyl carrier protein + fa6coa,Iso-C16:0 CoA Isohexadecanoyl-CoA in the cytoplasm. 14-methyl-pentadecanoyl-ACP[acyl-carrier-protein] transferase (EC 2.3.1.180), encoded by HK05_RS15875 or HK05_RS16485 or HK05_RS17315 or HK05_RS16340.
- 15-methyl-hexa-decanoyl-ACP + CoA <-> acyl carrier protein + fa11coa, Iso-C17:0 CoA Isoheptadecanoyl-CoA in the cytoplasm. 15-methyl-hexa-decanoyl-ACP[acyl-carrier-protein] transferase (EC 2.3.1.180), encoded by HK05_RS16485 or HK05_RS15875 or HK05_RS16340 or HK05_RS17315.
- 13-methyl-tetra-decanoyl-ACP + CoA <-> acyl carrier protein + fa3coa,Iso-C15:0 CoA Isopentadecanoyl-CoA in the cytoplasm. 13-methyl-tetra-decanoyl-ACP[acyl-carrier-protein] transferase (EC 2.3.1.180), encoded by HK05_RS15875 or HK05_RS16485 or HK05_RS16340 or HK05_RS17315.
- 12-methyl-tridecanoyl-ACP + CoA <-> acyl carrier protein + fa1coa,Iso-C14:0 CoA Isotetradecanoyl-CoA in the cytoplasm. 12-methyl-tridecanoyl-ACP[acyl-carrier-protein] transferase (EC 2.3.1.180), encoded by HK05_RS16340 or HK05_RS17315 or HK05_RS15875 or HK05_RS16485.
- acyl carrier protein + Isovaleryl-CoA <-> 3-methylbutanoyl-ACP,isovaleryl-ACP + CoA in the cytoplasm. 3-methylbutanoyl-CoA[acyl-carrier-protein] transferase (EC 2.3.1.180), encoded by HK05_RS17315 or HK05_RS16340 or HK05_RS16485 or HK05_RS15875.
- CoA + Palmitoyl-ACP (n-C16:0ACP) <-> acyl carrier protein + Palmitoyl-CoA (n-C16:0CoA) in the cytoplasm. hexadecanoyl-ACP[acyl-carrier-protein] transferase (EC 2.3.1.180), encoded by HK05_RS16485 or HK05_RS15875 or HK05_RS17315 or HK05_RS16340.
- CoA + Octadecanoyl-ACP (n-C18:0ACP) <-> acyl carrier protein + Stearoyl-CoA (n-C18:0CoA) in the cytoplasm. stearyl-ACP[acyl-carrier-protein] transferase (EC 2.3.1.180), encoded by HK05_RS16340 or HK05_RS17315 or HK05_RS16485 or HK05_RS15875.
- CoA + Myristoyl-ACP (n-C14:0ACP) <-> acyl carrier protein + Tetradecanoyl-CoA (n-C14:0CoA) in the cytoplasm. tetradecanoyl-ACP[acyl-carrier-protein] transferase (EC 2.3.1.180), encoded by HK05_RS16485 or HK05_RS15875 or HK05_RS16340 or HK05_RS17315.
- 1-tetradecanoyl-sn-glycerol 3-phosphate + Tetradecanoyl-CoA (n-C14:0CoA) -> CoA + 1,2-ditetradecanoyl-sn-glycerol 3-phosphate in the cytoplasm. myristoyl-1-acylglycerol-3-phosphate O-acyltransferase (EC 2.3.1.51), encoded by HK05_RS15385 or HK05_RS16715 or HK05_RS0126400 or HK05_RS24600 or HK05_RS24605.
- CTP + H+ + 1,2-ditetradecanoyl-sn-glycerol 3-phosphate -> CDP-1,2-ditetradecanoylglycerol + Diphosphate in the cytoplasm. CDP-diacylglycerol synthetase (n-C14:0) (EC 2.7.7.41), encoded by HK05_RS09840.
- CDP-1,2-ditetradecanoylglycerol + Glycerol 3-phosphate -> CMP + H+ + Phosphatidylglycerophosphate (ditetradecanoyl, n-C14:0) in the cytoplasm. Phosphatidylglycerol synthase (n-C14:0) (EC 2.7.8.5), encoded by HK05_RS12690 or HK05_RS10390 or HK05_RS21050.
- CDP-1,2-ditetradecanoylglycerol + L-serine -> CMP + H+ + phosphatidylserine (ditetradecanoyl, n-C14:0) in the cytoplasm. Phosphatidylserine syntase (n-C14:0) (EC 2.7.8.8), encoded by HK05_RS23710.
- H+ + phosphatidylserine (ditetradecanoyl, n-C14:0) -> CO2 + phosphatidylethanolamine (ditetradecanoyl, n-C14:0) in the cytoplasm. Phosphatidylserine decarboxylase (n-C14:0) (EC 4.1.1.65), encoded by HK05_RS23705.
- 1-octadecanoyl-sn-glycerol 3-phosphate + Stearoyl-CoA (n-C18:0CoA) -> CoA + 1,2-dioctadecanoyl-sn-glycerol 3-phosphate in the cytoplasm. stearoyl-1-acylglycerol-3-phosphate O-acyltransferase (EC 2.3.1.51), encoded by HK05_RS16715 or HK05_RS15385 or HK05_RS24605 or HK05_RS24600 or HK05_RS0126400.
- CTP + H+ + 1,2-dioctadecanoyl-sn-glycerol 3-phosphate -> CDP-1,2-dioctadecanoylglycerol + Diphosphate in the cytoplasm. CDP-diacylglycerol synthetase (n-C18:0) (EC 2.7.7.41), encoded by HK05_RS09840.
- CDP-1,2-dioctadecanoylglycerol + Glycerol 3-phosphate -> CMP + H+ + Phosphatidylglycerophosphate (dioctadecanoyl, n-C18:0) in the cytoplasm. Phosphatidylglycerol synthase (n-C18:0) (EC 2.7.8.5), encoded by HK05_RS21050 or HK05_RS12690 or HK05_RS10390.
- H2O + Phosphatidylglycerophosphate (dioctadecanoyl, n-C18:0) -> Phosphatidylglycerol (dioctadecanoyl, n-C18:0) + phosphate in the cytoplasm. phosphatidylglycerol phosphate phosphatase (n-C18:0) (EC 3.1.3.27), no gene assigned.
- 2 Phosphatidylglycerol (dioctadecanoyl, n-C18:0) <-> cardiolipin (tetraoctadecanoyl, n-C18:0) + Glycerol in the cytoplasm. stearoyl-cardiolipin synthase (EC 2.7.8.-), no gene assigned.
- 2 Phosphatidylglycerol (14-methyl-hexadecanoyl, anteiso-C17) <-> cardiolipin (14-methyl-hexadecanoyl, anteiso-C17) + Glycerol in the cytoplasm. anteisoheptadecanoyl-cardiolipin synthase (EC 2.7.8.-), no gene assigned.
- 2 Phosphatidylglycerol (15-methyl-hexadecanoyl, iso-C17) <-> cardiolipin (15-methyl-hexadecanoyl, iso-C17) + Glycerol in the cytoplasm. isoheptadecanoyl-cardiolipin synthase (EC 2.7.8.-), no gene assigned.
- ATP + Glycerol -> ADP + Glycerol 3-phosphate + H+ in the cytoplasm. Glycerol Kinase (EC 2.7.1.30), encoded by HK05_RS09025.
- fa12coa,Anteiso-C17:0 CoA Anteisoheptadecanoyl-CoA + Glycerol 3-phosphate -> 1-anteisoheptadecanoyl-sn-glycerol 3-phosphate (14-methyl-hexadecanoyl, anteiso-C17) + CoA in the cytoplasm. anteisoheptadecanoyl-glycerol-3-phosphate O-acyltransferase (EC 2.3.1.15), no gene assigned.
- 1-anteisoheptadecanoyl-sn-glycerol 3-phosphate (14-methyl-hexadecanoyl, anteiso-C17) + fa12coa,Anteiso-C17:0 CoA Anteisoheptadecanoyl-CoA -> CoA + 1,2-dianteisoheptadecanoyl-sn-glycerol 3-phosphate (14-methyl-hexadecanoyl, anteiso-C17) in the cytoplasm. anteisoheptadecanoyl-1-acylglycerol-3-phosphate O-acyltransferase (EC 2.3.1.51), encoded by HK05_RS16715 or HK05_RS15385 or HK05_RS0126400 or HK05_RS24600 or HK05_RS24605.
- CTP + H+ + 1,2-dianteisoheptadecanoyl-sn-glycerol 3-phosphate (14-methyl-hexadecanoyl, anteiso-C17) -> CDP-1,2-dianteisoheptadecanoylglycerol (14-methyl-hexadecanoyl, anteiso-C17) + Diphosphate in the cytoplasm. anteisoheptadecanoyl-phosphatidate cytidylyltransferase (EC 2.7.7.41), encoded by HK05_RS09840.
- CDP-1,2-dianteisoheptadecanoylglycerol (14-methyl-hexadecanoyl, anteiso-C17) + Glycerol 3-phosphate -> CMP + H+ + Phosphatidylglycerophosphate (14-methyl-hexadecanoyl, anteiso-C17) in the cytoplasm. anteisoheptadecanoyl-CDPdiacylglycerolsn-glycerol-3-phosphate 3-phosphatidyltransferase (EC 2.7.8.5), encoded by HK05_RS10390 or HK05_RS12690 or HK05_RS21050.
- H2O + Phosphatidylglycerophosphate (14-methyl-hexadecanoyl, anteiso-C17) -> Phosphatidylglycerol (14-methyl-hexadecanoyl, anteiso-C17) + phosphate in the cytoplasm. anteisoheptadecanoyl-Phosphatidylglycerophosphate phosphohydrolase (EC 3.1.3.27), no gene assigned.
- CDP-1,2-dianteisoheptadecanoylglycerol (14-methyl-hexadecanoyl, anteiso-C17) + L-serine -> CMP + H+ + Phosphatidylserine (14-methyl-hexadecanoyl, anteiso-C17) in the cytoplasm. anteisoheptadecanoyl-CDPdiacylglycerol-serine O-phosphatidyltransferase (EC 2.7.8.8), encoded by HK05_RS23710.
- H+ + Phosphatidylserine (14-methyl-hexadecanoyl, anteiso-C17) -> CO2 + Phosphatidylethanolamine (14-methyl-hexadecanoyl, anteiso-C17) in the cytoplasm. anteisoheptadecanoyl-phosphatidylserine decarboxylase (EC 4.1.1.65), encoded by HK05_RS23705.
- H2O + 1,2-dianteisoheptadecanoyl-sn-glycerol 3-phosphate (14-methyl-hexadecanoyl, anteiso-C17) -> 1,2-Dianteisoheptadecanoyl-sn-glycerol + phosphate in the cytoplasm. anteisoheptadecanoyl-phosphatidic acid phosphatase (EC 3.1.3.4), no gene assigned.
- 1,2-Dianteisoheptadecanoyl-sn-glycerol + UDPglucose <-> H+ + Monoglucosyl-1,2 dianteisoheptadecanoylglycerol + UDP in the cytoplasm. anteisoheptadecanoyl-UDP-glucosyltransferase (monoglucosyl), no gene assigned.
- Monoglucosyl-1,2 dianteisoheptadecanoylglycerol + UDPglucose <-> Diglucosyl-1,2 dianteisoheptadecanoylglycerol + H+ + UDP in the cytoplasm. anteisoheptadecanoyl-UDP-glucosyltransferase (diglucosyl), no gene assigned.
- Glycerol 3-phosphate + fa11coa, Iso-C17:0 CoA Isoheptadecanoyl-CoA -> 1-isoheptadecanoyl-sn-glycerol 3-phosphate (15-methyl-hexadecanoyl, iso-C17) + CoA in the cytoplasm. isoheptadecanoyl-glycerol-3-phosphate O-acyltransferase (EC 2.3.1.15), no gene assigned.
- 1-isoheptadecanoyl-sn-glycerol 3-phosphate (15-methyl-hexadecanoyl, iso-C17) + fa11coa, Iso-C17:0 CoA Isoheptadecanoyl-CoA -> CoA + 1,2-diisoheptadecanoyl-sn-glycerol 3-phosphate (15-methyl-hexadecanoyl, iso-C17) in the cytoplasm. isoheptadecanoyl-1-acylglycerol-3-phosphate O-acyltransferase (EC 2.3.1.51), encoded by HK05_RS24600 or HK05_RS0126400 or HK05_RS24605 or HK05_RS15385 or HK05_RS16715.
- CTP + H+ + 1,2-diisoheptadecanoyl-sn-glycerol 3-phosphate (15-methyl-hexadecanoyl, iso-C17) -> CDP-1,2-diisoheptadecanoylglycerol (15-methyl-hexadecanoyl, iso-C17) + Diphosphate in the cytoplasm. isoheptadecanoyl-phosphatidate cytidylyltransferase (EC 2.7.7.41), encoded by HK05_RS09840.
- CDP-1,2-diisoheptadecanoylglycerol (15-methyl-hexadecanoyl, iso-C17) + Glycerol 3-phosphate -> CMP + H+ + Phosphatidylglycerophosphate (15-methyl-hexadecanoyl, iso-C17) in the cytoplasm. isoheptadecanoyl-CDPdiacylglycerolsn-glycerol-3-phosphate 3-phosphatidyltransferase (EC 2.7.8.5), encoded by HK05_RS21050 or HK05_RS12690 or HK05_RS10390.
- H2O + Phosphatidylglycerophosphate (15-methyl-hexadecanoyl, iso-C17) -> Phosphatidylglycerol (15-methyl-hexadecanoyl, iso-C17) + phosphate in the cytoplasm. isoheptadecanoyl-Phosphatidylglycerophosphate phosphohydrolase (EC 3.1.3.27), no gene assigned.
- CDP-1,2-diisoheptadecanoylglycerol (15-methyl-hexadecanoyl, iso-C17) + L-serine -> CMP + H+ + Phosphatidylserine (15-methyl-hexadecanoyl, iso-C17) in the cytoplasm. isoheptadecanoyl-CDPdiacylglycerol-serine O-phosphatidyltransferase (EC 2.7.8.8), encoded by HK05_RS23710.
- H+ + Phosphatidylserine (15-methyl-hexadecanoyl, iso-C17) -> CO2 + Phosphatidylethanolamine (15-methyl-hexadecanoyl, iso-C17) in the cytoplasm. isoheptadecanoyl-phosphatidylserine decarboxylase (EC 4.1.1.65), encoded by HK05_RS23705.
- H2O + 1,2-diisoheptadecanoyl-sn-glycerol 3-phosphate (15-methyl-hexadecanoyl, iso-C17) -> 1,2-Diisoheptadecanoyl-sn-glycerol + phosphate in the cytoplasm. isoheptadecanoyl-phosphatidic acid phosphatase (EC 3.1.3.4), no gene assigned.
- CTP + Glycerol 3-phosphate + H+ -> CDPglycerol + Diphosphate in the cytoplasm. glycerol-3-phosphate cytidylyltransferase (EC 2.7.7.39), no gene assigned.
- Glycerol 3-phosphate + NAD+ <-> Dihydroxyacetone phosphate + H+ + NADH in the cytoplasm. Glycerol-3-Phosphate Dehydrogenase (NAD) (EC 1.1.1.94), encoded by HK05_RS04750 or HK05_RS08155.
- Dihydroxyacetone phosphate + H2O -> glycerone + phosphate in the cytoplasm. Alkaline Phosphatase (EC 3.1.3.1), encoded by HK05_RS24960.
- Glycerol 3-phosphate + NADP+ -> Dihydroxyacetone phosphate + H+ + NADPH in the cytoplasm. glycerol-3-phosphate dehydrogenase (NADP) (EC 1.1.1.94), encoded by HK05_RS04750 or HK05_RS08155.
- CDP-1,2-didodecanoylglycerol + Glycerol 3-phosphate -> CMP + H+ + Phosphatidylglycerophosphate (didodecanoyl, n-C12:0) in the cytoplasm. Phosphatidylglycerol synthase (n-C12:0) (EC 2.7.8.5), encoded by HK05_RS21050 or HK05_RS10390 or HK05_RS12690.
- CDP-1,2-ditetradec-7-enoylglycerol + Glycerol 3-phosphate -> CMP + H+ + Phosphatidylglycerophosphate (ditetradec-7-enoyl, n-C14:1) in the cytoplasm. Phosphatidylglycerol synthase (n-C14:1) (EC 2.7.8.5), encoded by HK05_RS10390 or HK05_RS12690 or HK05_RS21050.
- CDP-1,2-dihexadecanoylglycerol + Glycerol 3-phosphate -> CMP + H+ + Phosphatidylglycerophosphate (dihexadecanoyl, n-C16:0) in the cytoplasm. Phosphatidylglycerol synthase (n-C16:0) (EC 2.7.8.5), encoded by HK05_RS12690 or HK05_RS10390 or HK05_RS21050.
- CDP-1,2-dihexadec-9-enoylglycerol + Glycerol 3-phosphate -> CMP + H+ + Phosphatidylglycerophosphate (dihexadec-9-enoyl, n-C16:1) in the cytoplasm. Phosphatidylglycerol synthase (n-C16:1) (EC 2.7.8.5), encoded by HK05_RS10390 or HK05_RS12690 or HK05_RS21050.
- CDP-1,2-dioctadec-11-enoylglycerol + Glycerol 3-phosphate -> CMP + H+ + Phosphatidylglycerophosphate (dioctadec-11-enoyl, n-C18:1) in the cytoplasm. Phosphatidylglycerol synthase (n-C18:1) (EC 2.7.8.5), encoded by HK05_RS21050 or HK05_RS12690 or HK05_RS10390.
- CDP-1,2-dianteisopentadecanoylglycerol (12-methyl-tetradecanoyl, anteiso-C15) + Glycerol 3-phosphate -> CMP + H+ + Phosphatidylglycerophosphate (12-methyl-tetradecanoyl, anteiso-C15) in the cytoplasm. anteisopentadecanoyl-CDPdiacylglycerolsn-glycerol-3-phosphate 3-phosphatidyltransferase (EC 2.7.8.5), encoded by HK05_RS10390 or HK05_RS12690 or HK05_RS21050.
- CDP-1,2-diisotetradecanoylglycerol (12-methyl-tridecanoyl, iso-C14) + Glycerol 3-phosphate -> CMP + H+ + Phosphatidylglycerophosphate (12-methyltridecanoyl, iso-C14) in the cytoplasm. isotetradecanoyl-CDPdiacylglycerolsn-glycerol-3-phosphate 3-phosphatidyltransferase (EC 2.7.8.5), encoded by HK05_RS10390 or HK05_RS12690 or HK05_RS21050.
- CDP-1,2-diisopentadecanoylglycerol (13-methyl-tetradecanoyl, iso-C15) + Glycerol 3-phosphate -> CMP + H+ + Phosphatidylglycerophosphate (13-methyltetradecanoyl, iso-C15) in the cytoplasm. isopentadecanoyl-CDPdiacylglycerolsn-glycerol-3-phosphate 3-phosphatidyltransferase (EC 2.7.8.5), encoded by HK05_RS21050 or HK05_RS12690 or HK05_RS10390.
- CDP-1,2-diisohexadecanoylglycerol (14-methyl-pentadecanoyl, iso-C16) + Glycerol 3-phosphate -> CMP + H+ + Phosphatidylglycerophosphate (14-methylpentadecanoyl, iso-C16) in the cytoplasm. isohexadecanoyl-CDPdiacylglycerolsn-glycerol-3-phosphate 3-phosphatidyltransferase (EC 2.7.8.5), encoded by HK05_RS21050 or HK05_RS10390 or HK05_RS12690.
- CDP-1,2-dioctadecanoylglycerol + L-serine -> CMP + H+ + phosphatidylserine (dioctadecanoyl, n-C18:0) in the cytoplasm. Phosphatidylserine syntase (n-C18:0) (EC 2.7.8.8), encoded by HK05_RS23710.
- H+ + phosphatidylserine (dioctadecanoyl, n-C18:0) -> CO2 + phosphatidylethanolamine (dioctadecanoyl, n-C18:0) in the cytoplasm. Phosphatidylserine decarboxylase (n-C18:0) (EC 4.1.1.65), encoded by HK05_RS23705.
- 1-hexadecanoyl-sn-glycerol 3-phosphate + Palmitoyl-CoA (n-C16:0CoA) -> CoA + 1,2-dihexadecanoyl-sn-glycerol 3-phosphate in the cytoplasm. palmitoyl-1-acylglycerol-3-phosphate O-acyltransferase (EC 2.3.1.51), encoded by HK05_RS0126400 or HK05_RS24600 or HK05_RS24605 or HK05_RS16715 or HK05_RS15385.
- CTP + H+ + 1,2-dihexadecanoyl-sn-glycerol 3-phosphate -> CDP-1,2-dihexadecanoylglycerol + Diphosphate in the cytoplasm. CDP-diacylglycerol synthetase (n-C16:0) (EC 2.7.7.41), encoded by HK05_RS09840.
- CDP-1,2-dihexadecanoylglycerol + L-serine -> CMP + H+ + phosphatidylserine (dihexadecanoyl, n-C16:0) in the cytoplasm. Phosphatidylserine syntase (n-C16:0) (EC 2.7.8.8), encoded by HK05_RS23710.
- H+ + phosphatidylserine (dihexadecanoyl, n-C16:0) -> CO2 + phosphatidylethanolamine (dihexadecanoyl, n-C16:0) in the cytoplasm. Phosphatidylserine decarboxylase (n-C16:0) (EC 4.1.1.65), encoded by HK05_RS23705.
- 1-isotetradecanoyl-sn-glycerol 3-phosphate (12-methyl-tridecanoyl, iso-C14) + fa1coa,Iso-C14:0 CoA Isotetradecanoyl-CoA -> CoA + H+ + 1,2-diisotetradecanoyl-sn-glycerol 3-phosphate (12-methyl-tridecanoyl, iso-C14) in the cytoplasm. isotetradecanoyl-1-acylglycerol-3-phosphate O-acyltransferase (EC 2.3.1.51), encoded by HK05_RS15385 or HK05_RS16715 or HK05_RS24605 or HK05_RS0126400 or HK05_RS24600.
- CTP + H+ + 1,2-diisotetradecanoyl-sn-glycerol 3-phosphate (12-methyl-tridecanoyl, iso-C14) -> CDP-1,2-diisotetradecanoylglycerol (12-methyl-tridecanoyl, iso-C14) + Diphosphate in the cytoplasm. isotetradecanoyl-phosphatidate cytidylyltransferase (EC 2.7.7.41), encoded by HK05_RS09840.
- CDP-1,2-diisotetradecanoylglycerol (12-methyl-tridecanoyl, iso-C14) + L-serine -> CMP + H+ + Phosphatidylserine (12-methyl-tridecanoyl, iso-C14) in the cytoplasm. isotetradecanoyl-CDPdiacylglycerol-serine O-phosphatidyltransferase (EC 2.7.8.8), encoded by HK05_RS23710.
- H+ + Phosphatidylserine (12-methyl-tridecanoyl, iso-C14) -> CO2 + Phosphatidylethanolamine (12-methyl-tridecanoyl, iso-C14) in the cytoplasm. isotetradecanoyl-phosphatidylserine decarboxylase (EC 4.1.1.65), encoded by HK05_RS23705.
- 1-isopentadecanoyl-sn-glycerol 3-phosphate (13-methyl-tetradecanoyl, iso-C15) + fa3coa,Iso-C15:0 CoA Isopentadecanoyl-CoA -> CoA + H+ + 1,2-diisopentadecanoyl-sn-glycerol 3-phosphate (13-methyl-tetradecanoyl, iso-C15) in the cytoplasm. isopentadecanoyl-1-acylglycerol-3-phosphate O-acyltransferase (EC 2.3.1.51), encoded by HK05_RS24605 or HK05_RS24600 or HK05_RS0126400 or HK05_RS15385 or HK05_RS16715.
- CTP + H+ + 1,2-diisopentadecanoyl-sn-glycerol 3-phosphate (13-methyl-tetradecanoyl, iso-C15) -> CDP-1,2-diisopentadecanoylglycerol (13-methyl-tetradecanoyl, iso-C15) + Diphosphate in the cytoplasm. isopentadecanoyl-phosphatidate cytidylyltransferase (EC 2.7.7.41), encoded by HK05_RS09840.
- CDP-1,2-diisopentadecanoylglycerol (13-methyl-tetradecanoyl, iso-C15) + L-serine -> CMP + H+ + Phosphatidylserine (13-methyl-tetradecanoyl, iso-C15) in the cytoplasm. isopentadecanoyl-CDPdiacylglycerol-serine O-phosphatidyltransferase (EC 2.7.8.8), encoded by HK05_RS23710.
- H+ + Phosphatidylserine (13-methyl-tetradecanoyl, iso-C15) -> CO2 + Phosphatidylethanolamine (13-methyl-tetradecanoyl, iso-C15) in the cytoplasm. isopentadecanoyl-phosphatidylserine decarboxylase (EC 4.1.1.65), encoded by HK05_RS23705.
- 1-isohexadecanoyl-sn-glycerol 3-phosphate (14-methyl-pentadecanoyl, iso-C16) + fa6coa,Iso-C16:0 CoA Isohexadecanoyl-CoA -> CoA + H+ + 1,2-diisohexadecanoyl-sn-glycerol 3-phosphate (14-methyl-pentadecanoyl, iso-C16) in the cytoplasm. isohexadecanoyl-1-acylglycerol-3-phosphate O-acyltransferase (EC 2.3.1.51), encoded by HK05_RS16715 or HK05_RS15385 or HK05_RS0126400 or HK05_RS24600 or HK05_RS24605.
- CTP + H+ + 1,2-diisohexadecanoyl-sn-glycerol 3-phosphate (14-methyl-pentadecanoyl, iso-C16) -> CDP-1,2-diisohexadecanoylglycerol (14-methyl-pentadecanoyl, iso-C16) + Diphosphate in the cytoplasm. isohexadecanoyl-phosphatidate cytidylyltransferase (EC 2.7.7.41), encoded by HK05_RS09840.
- CDP-1,2-diisohexadecanoylglycerol (14-methyl-pentadecanoyl, iso-C16) + L-serine -> CMP + H+ + Phosphatidylserine (14-methyl-pentadecanoyl, iso-C16) in the cytoplasm. isohexadecanoyl-CDPdiacylglycerol-serine O-phosphatidyltransferase (EC 2.7.8.8), encoded by HK05_RS23710.
- H+ + Phosphatidylserine (14-methyl-pentadecanoyl, iso-C16) -> CO2 + Phosphatidylethanolamine (14-methyl-pentadecanoyl, iso-C16) in the cytoplasm. isohexadecanoyl-phosphatidylserine decarboxylase (EC 4.1.1.65), encoded by HK05_RS23705.
- 1-anteisopentadecanoyl-sn-glycerol 3-phosphate (12-methyl-tetradecanoyl, anteiso-C15) + fa4coa,Anteiso-C15:0 CoA Anteisopentadecanoyl-CoA -> CoA + H+ + 1,2-dianteisopentadecanoyl-sn-glycerol 3-phosphate (12-methyl-tetradecanoyl, anteiso-C15) in the cytoplasm. anteisopentadecanoyl-1-acylglycerol-3-phosphate O-acyltransferase (EC 2.3.1.51), encoded by HK05_RS24605 or HK05_RS24600 or HK05_RS0126400 or HK05_RS16715 or HK05_RS15385.
- CTP + H+ + 1,2-dianteisopentadecanoyl-sn-glycerol 3-phosphate (12-methyl-tetradecanoyl, anteiso-C15) -> CDP-1,2-dianteisopentadecanoylglycerol (12-methyl-tetradecanoyl, anteiso-C15) + Diphosphate in the cytoplasm. anteisopentadecanoyl-phosphatidate cytidylyltransferase (EC 2.7.7.41), encoded by HK05_RS09840.
- CDP-1,2-dianteisopentadecanoylglycerol (12-methyl-tetradecanoyl, anteiso-C15) + L-serine -> CMP + H+ + Phosphatidylserine (12-methyl-tetradecanoyl, anteiso-C15) in the cytoplasm. anteisopentadecanoyl-CDPdiacylglycerol-serine O-phosphatidyltransferase (EC 2.7.8.8), encoded by HK05_RS23710.
- H+ + Phosphatidylserine (12-methyl-tetradecanoyl, anteiso-C15) -> CO2 + Phosphatidylethanolamine (12-methyl-tetradecanoyl, anteiso-C15) in the cytoplasm. anteisopentadecanoyl-phosphatidylserine decarboxylase (EC 4.1.1.65), encoded by HK05_RS23705.
- CTP + H+ + 1,2-didodecanoyl-sn-glycerol 3-phosphate -> CDP-1,2-didodecanoylglycerol + Diphosphate in the cytoplasm. CDP-diacylglycerol synthetase (n-C12:0) (EC 2.7.7.41), encoded by HK05_RS09840.
- CDP-1,2-didodecanoylglycerol + L-serine -> CMP + H+ + phosphatidylserine (didodecanoyl, n-C12:0) in the cytoplasm. Phosphatidylserine syntase (n-C12:0) (EC 2.7.8.8), encoded by HK05_RS23710.
- H+ + phosphatidylserine (didodecanoyl, n-C12:0) -> CO2 + phosphatidylethanolamine (didodecanoyl, n-C12:0) in the cytoplasm. Phosphatidylserine decarboxylase (n-C12:0) (EC 4.1.1.65), encoded by HK05_RS23705.
- 1-tetradecanoyl-sn-glycerol 3-phosphate + Myristoyl-ACP (n-C14:0ACP) -> acyl carrier protein + 1,2-ditetradecanoyl-sn-glycerol 3-phosphate in the cytoplasm. 1-tetradecanoyl-sn-glycerol 3-phosphate O-acyltransferase (n-C14:0) (EC 2.3.1.51), encoded by HK05_RS24605 or HK05_RS24600 or HK05_RS0126400 or HK05_RS16715 or HK05_RS15385.
- 1-tetradec-7-enoyl-sn-glycerol 3-phosphate + cis-tetradec-7-enoyl-[acyl-carrier protein] (n-C14:1) -> acyl carrier protein + 1,2-ditetradec-7-enoyl-sn-glycerol 3-phosphate in the cytoplasm. 1-tetradec-7-enoyl-sn-glycerol 3-phosphate O-acyltransferase (n-C14:1) (EC 2.3.1.51), encoded by HK05_RS24605 or HK05_RS0126400 or HK05_RS24600 or HK05_RS15385 or HK05_RS16715.
- CTP + H+ + 1,2-ditetradec-7-enoyl-sn-glycerol 3-phosphate -> CDP-1,2-ditetradec-7-enoylglycerol + Diphosphate in the cytoplasm. CDP-diacylglycerol synthetase (n-C14:1) (EC 2.7.7.41), encoded by HK05_RS09840.
- CDP-1,2-ditetradec-7-enoylglycerol + L-serine -> CMP + H+ + phosphatidylserine (ditetradec-7-enoyl, n-C14:1) in the cytoplasm. Phosphatidylserine syntase (n-C14:1) (EC 2.7.8.8), encoded by HK05_RS23710.
- H+ + phosphatidylserine (ditetradec-7-enoyl, n-C14:1) -> CO2 + phosphatidylethanolamine (ditetradec-7-enoyl, n-C14:1) in the cytoplasm. Phosphatidylserine decarboxylase (n-C14:1) (EC 4.1.1.65), encoded by HK05_RS23705.
- 1-hexadecanoyl-sn-glycerol 3-phosphate + Palmitoyl-ACP (n-C16:0ACP) -> acyl carrier protein + 1,2-dihexadecanoyl-sn-glycerol 3-phosphate in the cytoplasm. 1-hexadecanoyl-sn-glycerol 3-phosphate O-acyltransferase (n-C16:0) (EC 2.3.1.51), encoded by HK05_RS24605 or HK05_RS0126400 or HK05_RS24600 or HK05_RS16715 or HK05_RS15385.
- 1-hexadec-9-enoyl-sn-glycerol 3-phosphate + cis-hexadec-9-enoyl-[acyl-carrier protein] (n-C16:1) -> acyl carrier protein + 1,2-dihexadec-9-enoyl-sn-glycerol 3-phosphate in the cytoplasm. 1-hexadec-7-enoyl-sn-glycerol 3-phosphate O-acyltransferase (n-C16:1) (EC 2.3.1.51), encoded by HK05_RS15385 or HK05_RS16715 or HK05_RS24605 or HK05_RS0126400 or HK05_RS24600.
- CTP + H+ + 1,2-dihexadec-9-enoyl-sn-glycerol 3-phosphate -> CDP-1,2-dihexadec-9-enoylglycerol + Diphosphate in the cytoplasm. CDP-diacylglycerol synthetase (n-C16:1) (EC 2.7.7.41), encoded by HK05_RS09840.
- CDP-1,2-dihexadec-9-enoylglycerol + L-serine -> CMP + H+ + phosphatidylserine (dihexadec-9-enoyl, n-C16:1) in the cytoplasm. Phosphatidylserine syntase (n-C16:1) (EC 2.7.8.8), encoded by HK05_RS23710.
- H+ + phosphatidylserine (dihexadec-9-enoyl, n-C16:1) -> CO2 + phosphatidylethanolamine (dihexadec-9enoyl, n-C16:1) in the cytoplasm. Phosphatidylserine decarboxylase (n-C16:1) (EC 4.1.1.65), encoded by HK05_RS23705.
- 1-octadecanoyl-sn-glycerol 3-phosphate + Octadecanoyl-ACP (n-C18:0ACP) -> acyl carrier protein + 1,2-dioctadecanoyl-sn-glycerol 3-phosphate in the cytoplasm. 1-octadecanoyl-sn-glycerol 3-phosphate O-acyltransferase (n-C18:0) (EC 2.3.1.51), encoded by HK05_RS16715 or HK05_RS15385 or HK05_RS24605 or HK05_RS24600 or HK05_RS0126400.
- 1-octadec-11-enoyl-sn-glycerol 3-phosphate + cis-octadec-11-enoyl-[acyl-carrier protein] (n-C18:1) -> acyl carrier protein + 1,2-dioctadec-11-enoyl-sn-glycerol 3-phosphate in the cytoplasm. 1-octadec-7-enoyl-sn-glycerol 3-phosphate O-acyltransferase (n-C18:1) (EC 2.3.1.51), encoded by HK05_RS24605 or HK05_RS24600 or HK05_RS0126400 or HK05_RS16715 or HK05_RS15385.
- CTP + H+ + 1,2-dioctadec-11-enoyl-sn-glycerol 3-phosphate -> CDP-1,2-dioctadec-11-enoylglycerol + Diphosphate in the cytoplasm. CDP-diacylglycerol synthetase (n-C18:1) (EC 2.7.7.41), encoded by HK05_RS09840.
- CDP-1,2-dioctadec-11-enoylglycerol + L-serine -> CMP + H+ + phosphatidylserine (dioctadec-11-enoyl, n-C18:1) in the cytoplasm. Phosphatidylserine syntase (n-C18:1) (EC 2.7.8.8), encoded by HK05_RS23710.
- H+ + phosphatidylserine (dioctadec-11-enoyl, n-C18:1) -> CO2 + phosphatidylethanolamine (dioctadec-11-enoyl, n-C18:1) in the cytoplasm. Phosphatidylserine decarboxylase (n-C18:1) (EC 4.1.1.65), encoded by HK05_RS23705.
- ATP + CoA + Pimelate -> AMP + Pimeloyl-CoA + Diphosphate in the cytoplasm. 6-carboxyhexanoate-CoA ligase (EC 6.2.1.14), no gene assigned.
- 1,2-Diacyl-sn-glycerol (dioctadecanoyl, n-C18:0) + ATP -> ADP + H+ + 1,2-dioctadecanoyl-sn-glycerol 3-phosphate in the cytoplasm. diacylglycerol kinase (n-C18:0) (EC 2.7.1.107), no gene assigned.
- sn-Glycero-3-phosphocholine + H2O -> Choline + Glycerol 3-phosphate + H+ in the cytoplasm. Glycerophosphodiester Phosphodiesterase (Glycerophosphocholine) (EC 3.1.4.2, 3.1.4.46), encoded by HK05_RS24025 or HK05_RS24800.
- 1-acyl-sn-glycerol 3-phosphate(2-) + H2O -> laurate + Glycerol 3-phosphate + H+ in the cytoplasm. Lysophospholipase L1 (2-acylglycerophosphotidate, n-C12:0) (EC 3.1.1.5), encoded by HK05_RS02035 or HK05_RS09970 or HK05_RS01510.
- 1-tetradecanoyl-sn-glycerol 3-phosphate + H2O -> Glycerol 3-phosphate + H+ + tetradecanoate (n-C14:0) in the cytoplasm. Lysophospholipase L1 (2-acylglycerophosphotidate, n-C14:0) (EC 3.1.1.5), encoded by HK05_RS01510 or HK05_RS09970 or HK05_RS02035.
- 1-tetradec-7-enoyl-sn-glycerol 3-phosphate + H2O -> Glycerol 3-phosphate + H+ + tetradecenoate (n-C14:1) in the cytoplasm. Lysophospholipase L1 (2-acylglycerophosphotidate, n-C14:1) (EC 3.1.1.5), encoded by HK05_RS09970 or HK05_RS02035 or HK05_RS01510.
- 1-hexadecanoyl-sn-glycerol 3-phosphate + H2O -> Glycerol 3-phosphate + H+ + Hexadecanoate (n-C16:0) in the cytoplasm. Lysophospholipase L1 (2-acylglycerophosphotidate, n-C16:0) (EC 3.1.1.5), encoded by HK05_RS01510 or HK05_RS09970 or HK05_RS02035.
- 1-hexadec-9-enoyl-sn-glycerol 3-phosphate + H2O -> Glycerol 3-phosphate + H+ + Hexadecenoate (n-C16:1) in the cytoplasm. Lysophospholipase L1 (2-acylglycerophosphotidate, n-C16:1) (EC 3.1.1.5), encoded by HK05_RS09970 or HK05_RS02035 or HK05_RS01510.
- 1-octadecanoyl-sn-glycerol 3-phosphate + H2O -> Glycerol 3-phosphate + H+ + octadecanoate (n-C18:0) in the cytoplasm. Lysophospholipase L1 (2-acylglycerophosphotidate, n-C18:0) (EC 3.1.1.5), encoded by HK05_RS01510 or HK05_RS09970 or HK05_RS02035.
- 1-octadec-11-enoyl-sn-glycerol 3-phosphate + H2O -> Glycerol 3-phosphate + H+ + octadecenoate (n-C18:1) in the cytoplasm. Lysophospholipase L1 (2-acylglycerophosphotidate, n-C18:1) (EC 3.1.1.5), encoded by HK05_RS01510 or HK05_RS02035 or HK05_RS09970.
- 1-Acyl-sn-glycero-3-phosphoethanolamine (n-C12:0) + H2O -> laurate + sn-Glycero-3-phosphoethanolamine + H+ in the cytoplasm. Lysophospholipase L1 (2-acylglycerophosphoethanolamine, n-C12:0) (EC 3.1.1.5), encoded by HK05_RS02035 or HK05_RS09970 or HK05_RS01510.
- sn-Glycero-3-phosphoethanolamine + H2O -> Ethanolamine + Glycerol 3-phosphate + H+ in the cytoplasm. Glycerophosphodiester phosphodiesterase (Glycerophosphoethanolamine) (EC 3.1.4.46), encoded by HK05_RS24025 or HK05_RS24800.
- 1-Acyl-sn-glycero-3-phosphoethanolamine (n-C14:0) + H2O -> sn-Glycero-3-phosphoethanolamine + H+ + tetradecanoate (n-C14:0) in the cytoplasm. Lysophospholipase L1 (2-acylglycerophosphoethanolamine, n-C14:0) (EC 3.1.1.5), encoded by HK05_RS01510 or HK05_RS09970 or HK05_RS02035.
- 1-Acyl-sn-glycero-3-phosphoethanolamine (n-C14:1) + H2O -> sn-Glycero-3-phosphoethanolamine + H+ + tetradecenoate (n-C14:1) in the cytoplasm. Lysophospholipase L1 (2-acylglycerophosphoethanolamine, n-C14:1) (EC 3.1.1.5), encoded by HK05_RS09970 or HK05_RS02035 or HK05_RS01510.
- 1-Acyl-sn-glycero-3-phosphoethanolamine (n-C16:0) + H2O -> sn-Glycero-3-phosphoethanolamine + H+ + Hexadecanoate (n-C16:0) in the cytoplasm. Lysophospholipase L1 (2-acylglycerophosphoethanolamine, n-C16:0) (EC 3.1.1.5), encoded by HK05_RS01510 or HK05_RS02035 or HK05_RS09970.
- 1-Acyl-sn-glycero-3-phosphoethanolamine (n-C16:1) + H2O -> sn-Glycero-3-phosphoethanolamine + H+ + Hexadecenoate (n-C16:1) in the cytoplasm. Lysophospholipase L1 (2-acylglycerophosphoethanolamine, n-C16:1) (EC 3.1.1.5), encoded by HK05_RS09970 or HK05_RS02035 or HK05_RS01510.
- 1-Acyl-sn-glycero-3-phosphoethanolamine (n-C18:0) + H2O -> sn-Glycero-3-phosphoethanolamine + H+ + octadecanoate (n-C18:0) in the cytoplasm. Lysophospholipase L1 (2-acylglycerophosphoethanolamine, n-C18:0) (EC 3.1.1.5), encoded by HK05_RS02035 or HK05_RS09970 or HK05_RS01510.
- 1-Acyl-sn-glycero-3-phosphoethanolamine (n-C18:1) + H2O -> sn-Glycero-3-phosphoethanolamine + H+ + octadecenoate (n-C18:1) in the cytoplasm. Lysophospholipase L1 (2-acylglycerophosphoethanolamine, n-C18:1) (EC 3.1.1.5), encoded by HK05_RS09970 or HK05_RS02035 or HK05_RS01510.
- 1-Acyl-sn-glycero-3-phosphoglycerol (n-C12:0) + H2O -> laurate + Glycerophosphoglycerol + H+ in the cytoplasm. Lysophospholipase L1 (2-acylglycerophosphoglycerol, n-C12:0) (EC 3.1.1.5), encoded by HK05_RS02035 or HK05_RS09970 or HK05_RS01510.
- Glycerophosphoglycerol + H2O -> Glycerol 3-phosphate + Glycerol + H+ in the cytoplasm. Glycerophosphodiester phosphodiesterase (Glycerophosphoglycerol) (EC 3.1.4.46), encoded by HK05_RS24025 or HK05_RS24800.
- 1-Acyl-sn-glycero-3-phosphoglycerol (n-C14:0) + H2O -> Glycerophosphoglycerol + H+ + tetradecanoate (n-C14:0) in the cytoplasm. Lysophospholipase L1 (2-acylglycerophosphoglycerol, n-C14:0) (EC 3.1.1.5), encoded by HK05_RS09970 or HK05_RS02035 or HK05_RS01510.
- 1-Acyl-sn-glycero-3-phosphoglycerol (n-C14:1) + H2O -> Glycerophosphoglycerol + H+ + tetradecenoate (n-C14:1) in the cytoplasm. Lysophospholipase L1 (2-acylglycerophosphoglycerol, n-C14:1) (EC 3.1.1.5), encoded by HK05_RS02035 or HK05_RS09970 or HK05_RS01510.
- 1-Acyl-sn-glycero-3-phosphoglycerol (n-C16:0) + H2O -> Glycerophosphoglycerol + H+ + Hexadecanoate (n-C16:0) in the cytoplasm. Lysophospholipase L1 (2-acylglycerophosphoglycerol, n-C16:0) (EC 3.1.1.5), encoded by HK05_RS01510 or HK05_RS02035 or HK05_RS09970.
- 1-Acyl-sn-glycero-3-phosphoglycerol (n-C16:1) + H2O -> Glycerophosphoglycerol + H+ + Hexadecenoate (n-C16:1) in the cytoplasm. Lysophospholipase L1 (2-acylglycerophosphoglycerol, n-C16:1) (EC 3.1.1.5), encoded by HK05_RS01510 or HK05_RS02035 or HK05_RS09970.
- 1-Acyl-sn-glycero-3-phosphoglycerol (n-C18:0) + H2O -> Glycerophosphoglycerol + H+ + octadecanoate (n-C18:0) in the cytoplasm. Lysophospholipase L1 (2-acylglycerophosphoglycerol, n-C18:0) (EC 3.1.1.5), encoded by HK05_RS02035 or HK05_RS09970 or HK05_RS01510.
- 1-Acyl-sn-glycero-3-phosphoglycerol (n-C18:1) + H2O -> Glycerophosphoglycerol + H+ + octadecenoate (n-C18:1) in the cytoplasm. Lysophospholipase L1 (2-acylglycerophosphoglycerol, n-C18:1) (EC 3.1.1.5), encoded by HK05_RS01510 or HK05_RS02035 or HK05_RS09970.
- 2-dodecanoyl-sn-glycerol 3-phosphate + H2O -> laurate + Glycerol 3-phosphate + 2 H+ in the cytoplasm. Lysophospholipase L2 (2-acylglycerophosphotidate, n-C12:0) (EC 3.1.1.5), encoded by HK05_RS09970 or HK05_RS02035 or HK05_RS01510.
- 2-tetradecanoyl-sn-glycerol 3-phosphate + H2O -> Glycerol 3-phosphate + 2 H+ + tetradecanoate (n-C14:0) in the cytoplasm. Lysophospholipase L2 (2-acylglycerophosphotidate, n-C14:0) (EC 3.1.1.5), encoded by HK05_RS02035 or HK05_RS09970 or HK05_RS01510.
- 2-tetradec-7-enoyl-sn-glycerol 3-phosphate + H2O -> Glycerol 3-phosphate + 2 H+ + tetradecenoate (n-C14:1) in the cytoplasm. Lysophospholipase L2 (2-acylglycerophosphotidate, n-C14:1) (EC 3.1.1.5), encoded by HK05_RS09970 or HK05_RS02035 or HK05_RS01510.
- 2-hexadecanoyl-sn-glycerol 3-phosphate + H2O -> Glycerol 3-phosphate + 2 H+ + Hexadecanoate (n-C16:0) in the cytoplasm. Lysophospholipase L2 (2-acylglycerophosphotidate, n-C16:0) (EC 3.1.1.5), encoded by HK05_RS09970 or HK05_RS02035 or HK05_RS01510.
- 2-hexadec-9-enoyl-sn-glycerol 3-phosphate + H2O -> Glycerol 3-phosphate + 2 H+ + Hexadecenoate (n-C16:1) in the cytoplasm. Lysophospholipase L2 (2-acylglycerophosphotidate, n-C16:1) (EC 3.1.1.5), encoded by HK05_RS09970 or HK05_RS02035 or HK05_RS01510.
- 2-octadecanoyl-sn-glycerol 3-phosphate + H2O -> Glycerol 3-phosphate + 2 H+ + octadecanoate (n-C18:0) in the cytoplasm. Lysophospholipase L2 (2-acylglycerophosphotidate, n-C18:0) (EC 3.1.1.5), encoded by HK05_RS01510 or HK05_RS09970 or HK05_RS02035.
- 2-octadec-11-enoyl-sn-glycerol 3-phosphate + H2O -> Glycerol 3-phosphate + 2 H+ + octadecenoate (n-C18:1) in the cytoplasm. Lysophospholipase L2 (2-acylglycerophosphotidate, n-C18:1) (EC 3.1.1.5), encoded by HK05_RS02035 or HK05_RS09970 or HK05_RS01510.
- 2-Acyl-sn-glycero-3-phosphoethanolamine (n-C12:0) + H2O -> laurate + sn-Glycero-3-phosphoethanolamine + H+ in the cytoplasm. Lysophospholipase L2 (2-acylglycerophosphoethanolamine, n-C12:0) (EC 3.1.1.5), encoded by HK05_RS01510 or HK05_RS09970 or HK05_RS02035.
- 2-Acyl-sn-glycero-3-phosphoethanolamine (n-C14:0) + H2O -> sn-Glycero-3-phosphoethanolamine + H+ + tetradecanoate (n-C14:0) in the cytoplasm. Lysophospholipase L2 (2-acylglycerophosphoethanolamine, n-C14:0) (EC 3.1.1.5), encoded by HK05_RS09970 or HK05_RS02035 or HK05_RS01510.
- 2-Acyl-sn-glycero-3-phosphoethanolamine (n-C14:1) + H2O -> sn-Glycero-3-phosphoethanolamine + H+ + tetradecenoate (n-C14:1) in the cytoplasm. Lysophospholipase L2 (2-acylglycerophosphoethanolamine, n-C14:1) (EC 3.1.1.5), encoded by HK05_RS02035 or HK05_RS09970 or HK05_RS01510.
- 2-Acyl-sn-glycero-3-phosphoethanolamine (n-C16:0) + H2O -> sn-Glycero-3-phosphoethanolamine + H+ + Hexadecanoate (n-C16:0) in the cytoplasm. Lysophospholipase L2 (2-acylglycerophosphoethanolamine, n-C16:0) (EC 3.1.1.5), encoded by HK05_RS09970 or HK05_RS02035 or HK05_RS01510.
- 2-Acyl-sn-glycero-3-phosphoethanolamine (n-C16:1) + H2O -> sn-Glycero-3-phosphoethanolamine + H+ + Hexadecenoate (n-C16:1) in the cytoplasm. Lysophospholipase L2 (2-acylglycerophosphoethanolamine, n-C16:1) (EC 3.1.1.5), encoded by HK05_RS09970 or HK05_RS02035 or HK05_RS01510.
- 2-Acyl-sn-glycero-3-phosphoethanolamine (n-C18:0) + H2O -> sn-Glycero-3-phosphoethanolamine + H+ + octadecanoate (n-C18:0) in the cytoplasm. Lysophospholipase L2 (2-acylglycerophosphoethanolamine, n-C18:0) (EC 3.1.1.5), encoded by HK05_RS09970 or HK05_RS02035 or HK05_RS01510.
- 2-Acyl-sn-glycero-3-phosphoethanolamine (n-C18:1) + H2O -> sn-Glycero-3-phosphoethanolamine + H+ + octadecenoate (n-C18:1) in the cytoplasm. Lysophospholipase L2 (2-acylglycerophosphoethanolamine, n-C18:1) (EC 3.1.1.5), encoded by HK05_RS02035 or HK05_RS09970 or HK05_RS01510.
- 2-Acyl-sn-glycero-3-phosphoglycerol (n-C12:0) + H2O -> laurate + Glycerophosphoglycerol + H+ in the cytoplasm. Lysophospholipase L2 (2-acylglycerophosphoglycerol, n-C12:0) (EC 3.1.1.5), encoded by HK05_RS01510 or HK05_RS02035 or HK05_RS09970.
- 2-Acyl-sn-glycero-3-phosphoglycerol (n-C14:0) + H2O -> Glycerophosphoglycerol + H+ + tetradecanoate (n-C14:0) in the cytoplasm. Lysophospholipase L2 (2-acylglycerophosphoglycerol, n-C14:0) (EC 3.1.1.5), encoded by HK05_RS01510 or HK05_RS09970 or HK05_RS02035.
- 2-Acyl-sn-glycero-3-phosphoglycerol (n-C14:1) + H2O -> Glycerophosphoglycerol + H+ + tetradecenoate (n-C14:1) in the cytoplasm. Lysophospholipase L2 (2-acylglycerophosphoglycerol, n-C14:1) (EC 3.1.1.5), encoded by HK05_RS09970 or HK05_RS02035 or HK05_RS01510.
- 2-Acyl-sn-glycero-3-phosphoglycerol (n-C16:0) + H2O -> Glycerophosphoglycerol + H+ + Hexadecanoate (n-C16:0) in the cytoplasm. Lysophospholipase L2 (2-acylglycerophosphoglycerol, n-C16:0) (EC 3.1.1.5), encoded by HK05_RS02035 or HK05_RS09970 or HK05_RS01510.
- 2-Acyl-sn-glycero-3-phosphoglycerol (n-C16:1) + H2O -> Glycerophosphoglycerol + H+ + Hexadecenoate (n-C16:1) in the cytoplasm. Lysophospholipase L2 (2-acylglycerophosphoglycerol, n-C16:1) (EC 3.1.1.5), encoded by HK05_RS01510 or HK05_RS02035 or HK05_RS09970.
- 2-Acyl-sn-glycero-3-phosphoglycerol (n-C18:0) + H2O -> Glycerophosphoglycerol + H+ + octadecanoate (n-C18:0) in the cytoplasm. Lysophospholipase L2 (2-acylglycerophosphoglycerol, n-C18:0) (EC 3.1.1.5), encoded by HK05_RS01510 or HK05_RS02035 or HK05_RS09970.
- 2-Acyl-sn-glycero-3-phosphoglycerol (n-C18:1) + H2O -> Glycerophosphoglycerol + H+ + octadecenoate (n-C18:1) in the cytoplasm. Lysophospholipase L2 (2-acylglycerophosphoglycerol, n-C18:1) (EC 3.1.1.5), encoded by HK05_RS09970 or HK05_RS02035 or HK05_RS01510.

Genes: HK05_RS15875, HK05_RS16485, HK05_RS17315, HK05_RS16340, HK05_RS15385, HK05_RS16715, HK05_RS0126400, HK05_RS24600, HK05_RS24605, HK05_RS24960, HK05_RS09840, HK05_RS04750, HK05_RS08155, HK05_RS09025, HK05_RS24025, HK05_RS24800, HK05_RS02035, HK05_RS09970, HK05_RS01510, HK05_RS21050, HK05_RS10390, HK05_RS12690, HK05_RS23705, HK05_RS23710